1496.2356.PATRIC.KEGGprot.bhi (csbl/cdifficile_diet_interactions): Benzoate degradation
Organism: an organism or community that the file does not name
4 reactions and 8 genes.
The model file names no subsystems; reactions are grouped by the subsystem or pathway that their identifiers have in BiGG, VMH, KEGG or MetaCyc, so a group may be only a fragment of its pathway.
The model names genes by KEGG entries, such as rsc:RCFBP_11121. These are probably homologs, not this organism's own genes.

- 4-Carboxymuconolactone + H+ -> CO2 + 3-oxoadipate-enol-lactone in the cytosol. 4-Carboxymuconolactone carboxy-lyase (EC 4.1.1.44), encoded by rsc:RCFBP_11121 or mhu:Mhun_2735.
- 3-oxoadipate-enol-lactone + H2O <-> 3-Oxoadipate + H+ in the cytosol. 4-Carboxymethylbut-3-en-4-olide enol-lactonohydrolase (EC 3.1.1.24), encoded by mett:CIT01_04380 or prt:AUC31_05655 or bcl:ABC1120 or play:DNR44_016215.
- 2-Hydroxymuconic semialdehyde + H2O -> Formate + H+ + Oxopent-4-enoate in the cytosol. 2-Hydroxymuconate-Semialdehyde Formylhydrolase (EC 3.7.1.9), encoded by pnp:IJ22_48610.
- cis,cis-Muconate + H+ <-> (+)-Muconolactone in the cytosol. 2,5-Dihydro-5-oxofuran-2-acetate lyase (decyclizing) (EC 5.5.1.1), encoded by pdx:Psed_0821.